Proteasome - Leptospirillum ferriphilum YSK
KEGG pathway lfp03050
Organism: Leptospirillum ferriphilum YSK (Prokaryotes > Bacteria > Nitrospirota > Leptospirillum)
The steps and any description are KEGG's general ones. This genome's genes are matched to them by orthology.
Class: Genetic Information Processing > Folding, sorting and degradation

## Genes
- Y981_02000: ATPase AAA [K13527]
- Y981_10050: ATPase [K13527]
- Y981_02020: proteasome subunit alpha [K03432; EC 3.4.25.1]
- Y981_10030: 20S proteasome subunits A/B [K03432; EC 3.4.25.1]
- Y981_02015: proteasome subunit beta [K03433; EC 3.4.25.1]
- Y981_10035: proteasome subunit alpha [K03433; EC 3.4.25.1]
